Pathway: Metabolic pathways - Neoundibacterium parvum (part 4 of 8)
KEGG pathway upv01100
Organism: Neoundibacterium parvum (Prokaryotes > Bacteria > Betaproteobacteria > Neoundibacterium)
The steps and any description are KEGG's general ones. This genome's genes are matched to them by orthology.

## dTDP-L-Rha biosynthesis, Glc-1P => dTDP-L-Rha (module M00793, complete in this genome)
3) dTDP-4-oxo-6-deoxy-D-glucose <=> dTDP-4-dehydro-beta-L-rhamnose (R06514, EC 5.1.3.13). Catalysed by dTDP-4-dehydrorhamnose 3,5-epimerase: rfbC (EJN92_06765).
4) dTDP-4-dehydro-beta-L-rhamnose <=> dTDP-L-rhamnose. dTDP-L-rhamnose + NADP+ <=> dTDP-4-dehydro-beta-L-rhamnose + NADPH + H+ (R02777, EC 1.1.1.133). Catalysed by dTDP-4-dehydrorhamnose reductase: EJN92_06755.

## Lipoic acid biosynthesis, plants and bacteria, octanoyl-ACP => dihydrolipoyl-E2/H (module M00881, complete in this genome)
1) Octanoyl-[acp] <=> [Lipoyl-carrier protein E2]-N6-octanoyl-L-lysine. Octanoyl-[acp] + Lipoyl-carrier protein E2 <=> [Lipoyl-carrier protein E2]-N6-octanoyl-L-lysine + Acyl-carrier protein (R12427, EC 2.3.1.181). Catalysed by lipoyl(octanoyl) transferase: lipB (EJN92_06065).
2) [Lipoyl-carrier protein E2]-N6-octanoyl-L-lysine <=> Enzyme N6-(dihydrolipoyl)lysine. [Lipoyl-carrier protein E2]-N6-octanoyl-L-lysine + [Fe-S] cluster scaffold protein carrying a [4Fe-4S]2+ cluster + 2 S-Adenosyl-L-methionine + 2 Reduced [2Fe-2S] ferredoxin + 8 H+ <=> Enzyme N6-(dihydrolipoyl)lysine + [Fe-S] cluster scaffold protein + 2 Hydrogen sulfide + 4 Fe2+ + 2 L-Methionine + 2 5'-Deoxyadenosine + 2 Oxidized [2Fe-2S] ferredoxin (R12423, EC 2.8.1.8). Catalysed by lipoyl synthase: lipA (EJN92_06070).
3) From the substrate of step 1: Octanoyl-[acp] <=> [Glycine cleavage system H]-N6-octanoyl-L-lysine. Octanoyl-[acp] + Glycine cleavage system H <=> [Glycine cleavage system H]-N6-octanoyl-L-lysine + Acyl-carrier protein (R12428, EC 2.3.1.181). Catalysed by lipoyl(octanoyl) transferase: lipB.
4) [Glycine cleavage system H]-N6-octanoyl-L-lysine <=> Dihydrolipoylprotein. [Glycine cleavage system H]-N6-octanoyl-L-lysine + [Fe-S] cluster scaffold protein carrying a [4Fe-4S]2+ cluster + 2 S-Adenosyl-L-methionine + 2 Reduced [2Fe-2S] ferredoxin + 8 H+ <=> Dihydrolipoylprotein + [Fe-S] cluster scaffold protein + 2 Hydrogen sulfide + 4 Fe2+ + 2 L-Methionine + 2 5'-Deoxyadenosine + 2 Oxidized [2Fe-2S] ferredoxin (R12424, EC 2.8.1.8). Catalysed by lipoyl synthase: lipA.

## Guanine ribonucleotide degradation, GMP => Urate (module M00959, complete in this genome)
1) GMP <=> Guanosine. GMP + H2O <=> Guanosine + Orthophosphate (R01227, EC 3.1.3.5). Catalysed by 5'-nucleotidase: EJN92_06885, EJN92_15720; 5'/3'-nucleotidase: surE.
2) Guanosine <=> Guanine. Guanosine + Orthophosphate <=> Guanine + alpha-D-Ribose 1-phosphate (R02147, EC 2.4.2.1). Catalysed by purine-nucleoside/S-methyl-5'-thioadenosine phosphorylase / adenosine deaminase: pgeF; purine/pyrimidine-nucleoside phosphorylase: EJN92_16655.
3) Guanine <=> Xanthine. Guanine + H2O <=> Xanthine + Ammonia (R01676, EC 3.5.4.3). Catalysed by guanine deaminase: guaD (EJN92_07525).
4) Xanthine <=> Urate. Reaction R02103 (xdhA, xdhB), as in step 7 of module M00958.

## UDP-GalNAcA biosynthesis, UDP-GlcNAc => UDP-GalNAcA (module M01036, complete in this genome)
1) UDP-N-acetyl-alpha-D-glucosamine <=> UDP-N-acetyl-2-amino-2-deoxy-D-glucuronate. UDP-N-acetyl-alpha-D-glucosamine + 2 NAD+ + H2O <=> UDP-N-acetyl-2-amino-2-deoxy-D-glucuronate + 2 NADH + 2 H+ (R00421, EC 1.1.1.136). Catalysed by UDP-N-acetyl-D-glucosamine/UDP-N-acetyl-D-galactosamine dehydrogenase: EJN92_02240, EJN92_10540.
2) UDP-N-acetyl-2-amino-2-deoxy-D-glucuronate <=> UDP-N-acetyl-D-galactosaminuronic acid (R08706, EC 5.1.3.45). Catalysed by UDP-N-acetylglucosamine/UDP-N-acetyl-alpha-D-glucosaminouronate 4-epimerase: EJN92_10545.
3) From the substrate of step 1: UDP-N-acetyl-alpha-D-glucosamine <=> UDP-N-acetyl-D-galactosamine (R00418, EC 5.1.3.7). Catalysed by UDP-N-acetylglucosamine/UDP-N-acetyl-alpha-D-glucosaminouronate 4-epimerase: EJN92_10545.
4) UDP-N-acetyl-D-galactosamine <=> UDP-N-acetyl-D-galactosaminuronic acid. UDP-N-acetyl-D-galactosamine + 2 NAD+ + H2O <=> UDP-N-acetyl-D-galactosaminuronic acid + 2 NADH + 2 H+ (R06894, EC 1.1.1.-). Catalysed by UDP-N-acetyl-D-glucosamine/UDP-N-acetyl-D-galactosamine dehydrogenase: EJN92_02240, EJN92_10540.

## UDP-MurNAc biosynthesis, anhMurNAc => UDP-MurNAc (module M00996, complete in this genome)
1) 1,6-Anhydro-N-acetyl-beta-muramate <=> N-Acetylmuramic acid 6-phosphate. ATP + 1,6-Anhydro-N-acetyl-beta-muramate + H2O <=> ADP + N-Acetylmuramic acid 6-phosphate (R12755, EC 2.7.1.170). Catalysed by anhydro-N-acetylmuramic acid kinase: EJN92_13270.
2) N-Acetylmuramic acid 6-phosphate <=> N-Acetylmuramate. N-Acetylmuramic acid 6-phosphate + H2O <=> N-Acetylmuramate + Orthophosphate (R11785, EC 3.1.3.105). Catalysed by N-acetyl-D-muramate 6-phosphate phosphatase: EJN92_13930.
3) N-Acetylmuramate <=> N-Acetylmuramic acid alpha-1-phosphate. N-Acetylmuramate + ATP <=> N-Acetylmuramic acid alpha-1-phosphate + ADP (R11024, EC 2.7.1.221). Catalysed by N-acetylmuramate 1-kinase: EJN92_13675.
4) N-Acetylmuramic acid alpha-1-phosphate <=> UDP-N-acetylmuramate. N-Acetylmuramic acid alpha-1-phosphate + UTP <=> UDP-N-acetylmuramate + Diphosphate (R11025, EC 2.7.7.99). Catalysed by N-acetyl-alpha-D-muramate 1-phosphate uridylyltransferase: EJN92_13670.

## Serine biosynthesis, glycerate-3P => serine (module M00020, complete in this genome)
1) 3-Phospho-D-glycerate <=> 3-Phosphonooxypyruvate. 3-Phospho-D-glycerate + NAD+ <=> 3-Phosphonooxypyruvate + NADH + H+ (R01513, EC 1.1.1.95). Catalysed by D-3-phosphoglycerate dehydrogenase / 2-oxoglutarate reductase: EJN92_09090.
2) 3-Phosphonooxypyruvate <=> O-Phospho-L-serine. O-Phospho-L-serine + 2-Oxoglutarate <=> 3-Phosphonooxypyruvate + L-Glutamate (R04173, EC 2.6.1.52). Catalysed by phosphoserine aminotransferase: serC (EJN92_13950).
3) O-Phospho-L-serine <=> L-Serine. O-Phospho-L-serine + H2O <=> L-Serine + Orthophosphate (R00582, EC 3.1.3.3). Catalysed by phosphoserine phosphatase: serB (EJN92_17930).

## Phenylalanine biosynthesis, chorismate => phenylpyruvate => phenylalanine (module M00024, complete in this genome)
1) Chorismate <=> Prephenate (R01715, EC 5.4.99.5). Catalysed by chorismate mutase / prephenate dehydratase: pheA (EJN92_13955).
2) Prephenate <=> Phenylpyruvate. Prephenate <=> Phenylpyruvate + H2O + CO2 (R01373, EC 4.2.1.51). Catalysed by chorismate mutase / prephenate dehydratase: pheA.
3) Phenylpyruvate <=> L-Phenylalanine. L-Phenylalanine + 2-Oxoglutarate <=> Phenylpyruvate + L-Glutamate (R00694, EC 2.6.1.57, 2.6.1.9). Catalysed by histidinol-phosphate aminotransferase: EJN92_12175; aromatic-amino-acid transaminase: EJN92_01770, EJN92_16720.

## Proline biosynthesis, glutamate => proline (module M00015, complete in this genome)
1) L-Glutamate <=> L-Glutamyl 5-phosphate. ATP + L-Glutamate <=> ADP + L-Glutamyl 5-phosphate (R00239, EC 2.7.2.11). Catalysed by glutamate 5-kinase: EJN92_13850.
2) L-Glutamyl 5-phosphate <=> L-Glutamate 5-semialdehyde. L-Glutamate 5-semialdehyde + Orthophosphate + NADP+ <=> L-Glutamyl 5-phosphate + NADPH + H+ (R03313, EC 1.2.1.41). Catalysed by glutamate-5-semialdehyde dehydrogenase: EJN92_14800.
3) L-Glutamate 5-semialdehyde <=> (S)-1-Pyrroline-5-carboxylate. L-Glutamate 5-semialdehyde <=> (S)-1-Pyrroline-5-carboxylate + H2O (R03314). Non-enzymatic.
4) (S)-1-Pyrroline-5-carboxylate <=> L-Proline. L-Proline + NADP+ <=> (S)-1-Pyrroline-5-carboxylate + NADPH + H+ (R01251, EC 1.5.1.2). Catalysed by pyrroline-5-carboxylate reductase: EJN92_13375.

## UDP-Glc biosynthesis, Glc => UDP-Glc (module M00549, complete in this genome)
1) alpha-D-Glucose <=> alpha-D-Glucose 6-phosphate. Reaction R01786 (EJN92_03410, glk), as in step 1 of module M00001.
2) alpha-D-Glucose 6-phosphate <=> D-Glucose 1-phosphate. D-Glucose 1-phosphate <=> alpha-D-Glucose 6-phosphate (R00959, EC 5.4.2.2). Catalysed by phosphomannomutase / phosphoglucomutase: EJN92_14290.
3) D-Glucose 1-phosphate <=> UDP-glucose. UTP + D-Glucose 1-phosphate <=> Diphosphate + UDP-glucose (R00289, EC 2.7.7.9). Catalysed by UTP---glucose-1-phosphate uridylyltransferase: EJN92_02225.

## Assimilatory nitrate reduction, nitrate => ammonia (module M00531, complete in this genome)
1) Nitrate <=> Nitrite. Reaction R00798 (EJN92_20645, narH, EJN92_16915, narI), as in step 1 of module M00529.
2) Nitrite <=> Ammonia. Ammonia + 3 NAD+ + 2 H2O <=> Nitrite + 3 NADH + 3 H+ (R00787, EC 1.7.1.4). Catalysed by nitrite reductase [NAD(P)H] small subunit: nirD (EJN92_16910); nitrite reductase [NAD(P)H] large subunit: EJN92_16905. Alternatively: Ammonia + 3 NADP+ + 2 H2O <=> Nitrite + 3 NADPH + 3 H+ (R00789, EC 1.7.1.4). Catalysed by nitrite reductase [NAD(P)H] small subunit: nirD; nitrite reductase [NAD(P)H] large subunit: EJN92_16905.

## Phosphatidylethanolamine (PE) biosynthesis, PA => PS => PE (module M00093, complete in this genome)
1) Phosphatidate <=> CDP-diacylglycerol. CTP + Phosphatidate <=> Diphosphate + CDP-diacylglycerol (R01799, EC 2.7.7.41). Catalysed by phosphatidate cytidylyltransferase: EJN92_17505.
2) CDP-diacylglycerol <=> Phosphatidylserine. CDP-diacylglycerol + L-Serine <=> CMP + Phosphatidylserine (R01800, EC 2.7.8.8). Catalysed by CDP-diacylglycerol---serine O-phosphatidyltransferase: EJN92_20280; CDP-diacylglycerol---serine O-phosphatidyltransferase: pssA (EJN92_01725).
3) Phosphatidylserine <=> Phosphatidylethanolamine. Phosphatidylserine <=> Phosphatidylethanolamine + CO2 (R02055, EC 4.1.1.65). Catalysed by phosphatidylserine decarboxylase: psd (EJN92_12900).

## Arginine biosynthesis, ornithine => arginine (module M00844, complete in this genome)
1) Carbamoyl phosphate + L-Ornithine <=> L-Citrulline. Carbamoyl phosphate + L-Ornithine <=> Orthophosphate + L-Citrulline (R01398, EC 2.1.3.3). Catalysed by ornithine carbamoyltransferase: argF (EJN92_16665).
2) L-Citrulline + L-Aspartate <=> N-(L-Arginino)succinate. ATP + L-Citrulline + L-Aspartate <=> AMP + Diphosphate + N-(L-Arginino)succinate (R01954, EC 6.3.4.5). Catalysed by argininosuccinate synthase: EJN92_16660.
3) N-(L-Arginino)succinate <=> L-Arginine + Fumarate. N-(L-Arginino)succinate <=> Fumarate + L-Arginine (R01086, EC 4.3.2.1). Catalysed by argininosuccinate lyase: argH (EJN92_20965).

## UDP-QuiNAc biosynthesis, UDP-GlcNAc => UDP-QuiNAc (module M01009, complete in this genome)
1) UDP-N-acetyl-alpha-D-glucosamine <=> UDP-2-acetamido-4-dehydro-2,6-dideoxyglucose. UDP-N-acetyl-alpha-D-glucosamine <=> UDP-2-acetamido-4-dehydro-2,6-dideoxyglucose + H2O (R10266, EC 4.2.1.135). Catalysed by UDP-N-acetylglucosamine 4,6-dehydratase: EJN92_14295.
2) UDP-2-acetamido-4-dehydro-2,6-dideoxyglucose <=> UDP-2-acetamido-2,6-dideoxy-alpha-D-glucose. UDP-2-acetamido-4-dehydro-2,6-dideoxyglucose + NADPH + H+ <=> UDP-2-acetamido-2,6-dideoxy-alpha-D-glucose + NADP+ (R12556, EC 1.1.1.426). Catalysed by UDP-N-acetyl-alpha-D-quinovosamine dehydrogenase: EJN92_14305. Alternatively: UDP-2-acetamido-4-dehydro-2,6-dideoxyglucose + NADH + H+ <=> UDP-2-acetamido-2,6-dideoxy-alpha-D-glucose + NAD+ (R12760, EC 1.1.1.426). Catalysed by UDP-N-acetyl-alpha-D-quinovosamine dehydrogenase: EJN92_14305.

## GDP-Man biosynthesis, Fru-6P => GDP-Man (module M01000, complete in this genome)
1) D-Fructose 6-phosphate <=> D-Mannose 6-phosphate. D-Mannose 6-phosphate <=> D-Fructose 6-phosphate (R00772, EC 5.3.1.8). Catalysed by mannose-1-phosphate guanylyltransferase / mannose-6-phosphate isomerase: EJN92_02220, EJN92_06770.
2) D-Mannose 6-phosphate <=> D-Mannose 1-phosphate (R01818, EC 5.4.2.8). Catalysed by phosphomannomutase / phosphoglucomutase: EJN92_14290.
3) D-Mannose 1-phosphate <=> GDP-mannose. GTP + D-Mannose 1-phosphate <=> Diphosphate + GDP-mannose (R00885, EC 2.7.7.13). Catalysed by mannose-1-phosphate guanylyltransferase / mannose-6-phosphate isomerase: EJN92_02220, EJN92_06770.

## GDP-6-deoxy-Tal biosynthesis, GDP-Man => GDP-6-deoxy-Tal (module M01019, complete in this genome)
1) GDP-mannose <=> GDP-4-dehydro-6-deoxy-D-mannose. GDP-mannose <=> GDP-4-dehydro-6-deoxy-D-mannose + H2O (R00888, EC 4.2.1.47). Catalysed by GDPmannose 4,6-dehydratase: gmd (EJN92_06820).
2) GDP-4-dehydro-6-deoxy-D-mannose <=> GDP-6-deoxy-D-talose. GDP-6-deoxy-D-talose + NAD+ <=> GDP-4-dehydro-6-deoxy-D-mannose + NADH + H+ (R03396, EC 1.1.1.135). Catalysed by GDP-6-deoxy-D-talose 4-dehydrogenase: EJN92_06825. Alternatively: GDP-6-deoxy-D-talose + NADP+ <=> GDP-4-dehydro-6-deoxy-D-mannose + NADPH + H+ (R03398, EC 1.1.1.135). Catalysed by GDP-6-deoxy-D-talose 4-dehydrogenase: EJN92_06825.

## Cysteine biosynthesis, serine => cysteine (module M00021, complete in this genome)
1) L-Serine <=> O-Acetyl-L-serine. L-Serine + Acetyl-CoA <=> O-Acetyl-L-serine + CoA (R00586, EC 2.3.1.30). Catalysed by serine O-acetyltransferase: cysE (EJN92_00495), EJN92_02270, EJN92_02280.
2) O-Acetyl-L-serine + Hydrogen sulfide <=> L-Cysteine. O-Acetyl-L-serine + Hydrogen sulfide <=> L-Cysteine + Acetate (R00897, EC 2.5.1.47). Catalysed by cysteine synthase: cysK (EJN92_18480).

## Glutathione biosynthesis, glutamate => glutathione (module M00118, complete in this genome)
1) L-Glutamate <=> gamma-L-Glutamyl-L-cysteine. ATP + L-Glutamate + L-Cysteine <=> ADP + Orthophosphate + gamma-L-Glutamyl-L-cysteine (R00894, EC 6.3.2.2). Catalysed by glutamate---cysteine ligase: gshA (EJN92_06940), EJN92_10835.
2) gamma-L-Glutamyl-L-cysteine <=> Glutathione. ATP + gamma-L-Glutamyl-L-cysteine + Glycine <=> ADP + Orthophosphate + Glutathione (R00497, EC 6.3.2.3). Catalysed by glutathione synthase: EJN92_06935.

## Phosphate acetyltransferase-acetate kinase pathway, acetyl-CoA => acetate (module M00579, complete in this genome)
1) Acetyl-CoA <=> Acetyl phosphate. Acetyl-CoA + Orthophosphate <=> CoA + Acetyl phosphate (R00230, EC 2.3.1.8). Catalysed by phosphate acetyltransferase: EJN92_03305, EJN92_03910.
2) Acetyl phosphate <=> Acetate. ATP + Acetate <=> ADP + Acetyl phosphate (R00315, EC 2.7.2.1). Catalysed by acetate kinase: EJN92_03310.

## Proline degradation, proline => glutamate (module M00970, complete in this genome)
1) L-Proline <=> (S)-1-Pyrroline-5-carboxylate. L-Proline + Quinone <=> (S)-1-Pyrroline-5-carboxylate + Hydroquinone (R01253, EC 1.5.5.2). Catalysed by RHH-type transcriptional regulator, proline utilization regulon repressor / proline dehydrogenase / delta 1-pyrroline-5-carboxylate dehydrogenase: EJN92_09200.
2) (S)-1-Pyrroline-5-carboxylate <=> L-Glutamate 5-semialdehyde. L-Glutamate 5-semialdehyde <=> (S)-1-Pyrroline-5-carboxylate + H2O (R03314). Non-enzymatic.
3) L-Glutamate 5-semialdehyde <=> L-Glutamate. L-Glutamate 5-semialdehyde + NADP+ + H2O <=> L-Glutamate + NADPH + H+ (R13148, EC 1.2.1.88). Catalysed by RHH-type transcriptional regulator, proline utilization regulon repressor / proline dehydrogenase / delta 1-pyrroline-5-carboxylate dehydrogenase: EJN92_09200.

## Pentose phosphate pathway (Pentose phosphate cycle) (module M00004, partly present)
1) beta-D-Glucose 6-phosphate <=> D-Glucono-1,5-lactone 6-phosphate. Reaction R02736 (zwf), as in step 1 of module M00008. Alternatively: beta-D-Glucose 6-phosphate + NAD+ <=> D-Glucono-1,5-lactone 6-phosphate + NADH + H+ (R10907, EC 1.1.1.363). Catalysed by glucose-6-phosphate 1-dehydrogenase: zwf.
2) D-Glucono-1,5-lactone 6-phosphate <=> 6-Phospho-D-gluconate. Reaction R02035 (pgl), as in step 2 of module M00008.
3) 6-Phospho-D-gluconate <=> D-Ribulose 5-phosphate. Reaction R01528 or R10221. No gene is listed for this step.
4) D-Ribulose 5-phosphate <=> D-Xylulose 5-phosphate. Reaction R01529 (EJN92_12440), as in step 4 of module M00007.
5) From the product of step 3: D-Ribulose 5-phosphate <=> D-Ribose 5-phosphate. Reaction R01056 (rpiA), as in step 5 of module M00007.
6) D-Ribose 5-phosphate + D-Xylulose 5-phosphate <=> Sedoheptulose 7-phosphate + D-Glyceraldehyde 3-phosphate. Reaction R01641 (tkt), as in step 3 of module M00007.
7) Sedoheptulose 7-phosphate + D-Glyceraldehyde 3-phosphate <=> D-Erythrose 4-phosphate + D-Fructose 6-phosphate. Reaction R08575 (tal), as in step 2 of module M00007.
8) D-Erythrose 4-phosphate + D-Xylulose 5-phosphate <=> D-Fructose 6-phosphate + D-Glyceraldehyde 3-phosphate. Reaction R01067 (tkt), as in step 1 of module M00007.
9) D-Fructose 6-phosphate <=> alpha-D-Glucose 6-phosphate. Reaction R13199 (EJN92_02845, EJN92_13700), as in step 2 of module M00001.
10) alpha-D-Glucose 6-phosphate <=> beta-D-Glucose 6-phosphate (R02739, EC 5.1.3.15, 5.3.1.9). Catalysed by glucose-6-phosphate 1-epimerase: EJN92_08580; glucose-6-phosphate isomerase: EJN92_02845, EJN92_13700.

## KDO2-lipid A biosynthesis, Raetz pathway, LpxL-LpxM type (module M00060, partly present)
1) UDP-N-acetyl-alpha-D-glucosamine <=> UDP-3-O-(3-hydroxytetradecanoyl)-N-acetylglucosamine. (3R)-3-Hydroxytetradecanoyl-[acyl-carrier protein] + UDP-N-acetyl-alpha-D-glucosamine <=> Acyl-carrier protein + UDP-3-O-(3-hydroxytetradecanoyl)-N-acetylglucosamine (R04567, EC 2.3.1.129). Catalysed by UDP-N-acetylglucosamine acyltransferase: EJN92_17540.
2) UDP-3-O-(3-hydroxytetradecanoyl)-N-acetylglucosamine <=> UDP-3-O-(3-hydroxytetradecanoyl)-D-glucosamine. UDP-3-O-(3-hydroxytetradecanoyl)-N-acetylglucosamine + H2O <=> UDP-3-O-(3-hydroxytetradecanoyl)-D-glucosamine + Acetate (R04587, EC 3.5.1.108). Catalysed by UDP-3-O-[3-hydroxymyristoyl] N-acetylglucosamine deacetylase: EJN92_12810.
3) UDP-3-O-(3-hydroxytetradecanoyl)-D-glucosamine <=> UDP-2,3-bis(3-hydroxytetradecanoyl)glucosamine. UDP-3-O-(3-hydroxytetradecanoyl)-D-glucosamine + (3R)-3-Hydroxytetradecanoyl-[acyl-carrier protein] <=> UDP-2,3-bis(3-hydroxytetradecanoyl)glucosamine + Acyl-carrier protein (R04550, EC 2.3.1.191). Catalysed by UDP-3-O-[3-hydroxymyristoyl] glucosamine N-acyltransferase: lpxD (EJN92_17530).
4) UDP-2,3-bis(3-hydroxytetradecanoyl)glucosamine <=> Lipid X. UDP-2,3-bis(3-hydroxytetradecanoyl)glucosamine + H2O <=> UMP + Lipid X (R04549, EC 3.6.1.54). Catalysed by UDP-2,3-diacylglucosamine hydrolase: EJN92_00490.
5) UDP-2,3-bis(3-hydroxytetradecanoyl)glucosamine + Lipid X <=> Lipid A disaccharide. UDP-2,3-bis(3-hydroxytetradecanoyl)glucosamine + Lipid X <=> UDP + Lipid A disaccharide (R04606, EC 2.4.1.182). Catalysed by lipid-A-disaccharide synthase: lpxB (EJN92_17545).
6) Lipid A disaccharide <=> 2,3,2'3'-Tetrakis(3-hydroxytetradecanoyl)-D-glucosaminyl-1,6-beta-D-glucosamine 1,4'-bisphosphate. ATP + Lipid A disaccharide <=> ADP + 2,3,2'3'-Tetrakis(3-hydroxytetradecanoyl)-D-glucosaminyl-1,6-beta-D-glucosamine 1,4'-bisphosphate (R04657, EC 2.7.1.130). Catalysed by tetraacyldisaccharide 4'-kinase: EJN92_16490.
7) 2,3,2'3'-Tetrakis(3-hydroxytetradecanoyl)-D-glucosaminyl-1,6-beta-D-glucosamine 1,4'-bisphosphate <=> 3-Deoxy-D-manno-octulosonyl-lipid IV(A). 2,3,2'3'-Tetrakis(3-hydroxytetradecanoyl)-D-glucosaminyl-1,6-beta-D-glucosamine 1,4'-bisphosphate + CMP-3-deoxy-D-manno-octulosonate <=> 3-Deoxy-D-manno-octulosonyl-lipid IV(A) + CMP (R04658, EC 2.4.99.12). Catalysed by 3-deoxy-D-manno-octulosonic-acid transferase: EJN92_14275.
8) 3-Deoxy-D-manno-octulosonyl-lipid IV(A) <=> KDO2-lipid IVA. 3-Deoxy-D-manno-octulosonyl-lipid IV(A) + CMP-3-deoxy-D-manno-octulosonate <=> KDO2-lipid IVA + CMP (R05074, EC 2.4.99.13). Catalysed by 3-deoxy-D-manno-octulosonic-acid transferase: EJN92_14275.
9) KDO2-lipid IVA <=> Lauroyl-KDO2-lipid IV(A). Dodecanoyl-[acyl-carrier protein] + KDO2-lipid IVA <=> Lauroyl-KDO2-lipid IV(A) + Acyl-carrier protein (R05146, EC 2.3.1.241). Catalysed by Kdo2-lipid IVA lauroyltransferase/acyltransferase: EJN92_05265, EJN92_05270.
10) Lauroyl-KDO2-lipid IV(A) <=> KDO2-lipid A. Reaction R05075. No gene is listed for this step.

## Methionine biosynthesis, aspartate => homoserine => methionine (module M00017, partly present)
1) L-Aspartate <=> 4-Phospho-L-aspartate. Reaction R00480 (EJN92_10090, EJN92_20675), as in step 1 of module M00016.
2) 4-Phospho-L-aspartate <=> L-Aspartate 4-semialdehyde. Reaction R02291 (asd), as in step 2 of module M00016.
3) L-Aspartate 4-semialdehyde <=> L-Homoserine. Reaction R01773 (EJN92_17390, EJN92_10090), as in step 3 of module M00018. Alternatively: Reaction R01775 (EJN92_17390, EJN92_10090), as in step 3 of module M00018.
4) L-Homoserine <=> O-Succinyl-L-homoserine. Succinyl-CoA + L-Homoserine <=> CoA + O-Succinyl-L-homoserine (R01777, EC 2.3.1.46). Catalysed by homoserine O-acetyltransferase/O-succinyltransferase: EJN92_06910.
5) O-Succinyl-L-homoserine <=> L-Cystathionine. Reaction R03260. No gene is listed for this step.
6) From the product of step 3: L-Homoserine <=> O-Phospho-L-homoserine. Reaction R01771 (EJN92_05765), as in step 4 of module M00018.
7) O-Phospho-L-homoserine <=> L-Cystathionine. Reaction R13363. No gene is listed for this step.
8) L-Cystathionine <=> L-Homocysteine. L-Cystathionine + H2O <=> L-Homocysteine + Ammonia + Pyruvate (R01286, EC 4.4.1.13). Catalysed by cysteine-S-conjugate beta-lyase: metC (EJN92_04960), EJN92_21005.
9) L-Homocysteine <=> L-Methionine. 5-Methyltetrahydrofolate + L-Homocysteine <=> Tetrahydrofolate + L-Methionine (R00946, EC 2.1.1.13). Catalysed by 5-methyltetrahydrofolate--homocysteine methyltransferase: EJN92_09305. Alternatively: 5-Methyltetrahydropteroyltri-L-glutamate + L-Homocysteine <=> Tetrahydropteroyltri-L-glutamate + L-Methionine (R04405, EC 2.1.1.14). Catalysed by 5-methyltetrahydropteroyltriglutamate--homocysteine methyltransferase: EJN92_00115.

## Reductive citrate cycle (Arnon-Buchanan cycle) (module M00173, partly present)
1) Acetyl-CoA <=> Pyruvate. Reaction R01196 or R10866. No gene is listed for this step.
2) Pyruvate <=> Phosphoenolpyruvate. ATP + Pyruvate + H2O <=> AMP + Phosphoenolpyruvate + Orthophosphate (R00199, EC 2.7.9.2). Catalysed by pyruvate, water dikinase: EJN92_18060.
3) Phosphoenolpyruvate <=> Oxaloacetate. Orthophosphate + Oxaloacetate <=> H2O + Phosphoenolpyruvate + CO2 (R00345, EC 4.1.1.31). Catalysed by phosphoenolpyruvate carboxylase: EJN92_02840.
4) Oxaloacetate <=> (S)-Malate. Reaction R00342 (EJN92_18500), as in step 10 of module M00009.
5) (S)-Malate <=> Fumarate. Reaction R01082 (EJN92_01735), as in step 9 of module M00009.
6) Fumarate <=> Succinate. Reaction R02164 (EJN92_18520, EJN92_18525, sdhC, sdhD), as in step 8 of module M00009.
7) Succinate <=> Succinyl-CoA. Reaction R00405 (sucD, EJN92_02590), as in step 7 of module M00009.
8) Succinyl-CoA <=> 2-Oxoglutarate. Reaction R01197. No gene is listed for this step.
9) 2-Oxoglutarate <=> Isocitrate. Reaction R00267 (EJN92_17815), as in step 3 of module M00009.
10) Isocitrate <=> cis-Aconitate. Reaction R01900 (acnB), as in step 2 of module M00009.
11) cis-Aconitate <=> Citrate. Reaction R01325 (acnB), as in step 2 of module M00009.
12) Citrate <=> (3S)-Citryl-CoA. Reaction R01322. No gene is listed for this step.
13) (3S)-Citryl-CoA <=> Oxaloacetate + Acetyl-CoA. Reaction R00354. No gene is listed for this step.

## Pimeloyl-ACP biosynthesis, BioC-BioH pathway, malonyl-ACP => pimeloyl-ACP (module M00572, partly present)
1) Malonyl-[acyl-carrier protein] <=> Malonyl-[acp] methyl ester. S-Adenosyl-L-methionine + Malonyl-[acyl-carrier protein] <=> S-Adenosyl-L-homocysteine + Malonyl-[acp] methyl ester (R09543, EC 2.1.1.197). Catalysed by malonyl-CoA O-methyltransferase: EJN92_11920.
2) Malonyl-[acp] methyl ester <=> 3-Ketoglutaryl-[acp] methyl ester. Malonyl-[acp] methyl ester + Malonyl-[acyl-carrier protein] <=> 3-Ketoglutaryl-[acp] methyl ester + CO2 + Acyl-carrier protein (R10115, EC 2.3.1.179, 2.3.1.41). Catalysed by 3-oxoacyl-[acyl-carrier-protein] synthase I: EJN92_08695; 3-oxoacyl-[acyl-carrier-protein] synthase II: EJN92_08680, fabF.
3) 3-Ketoglutaryl-[acp] methyl ester <=> 3-Hydroxyglutaryl-[acp] methyl ester. 3-Ketoglutaryl-[acp] methyl ester + NADPH + H+ <=> 3-Hydroxyglutaryl-[acp] methyl ester + NADP+ (R10116, EC 1.1.1.100). Catalysed by 3-oxoacyl-[acyl-carrier protein] reductase: fabG, EJN92_10660.
4) 3-Hydroxyglutaryl-[acp] methyl ester <=> Enoylglutaryl-[acp] methyl ester. 3-Hydroxyglutaryl-[acp] methyl ester <=> Enoylglutaryl-[acp] methyl ester + H2O (R10117, EC 4.2.1.59). Catalysed by 3-hydroxyacyl-[acyl-carrier-protein] dehydratase: fabZ.
5) Enoylglutaryl-[acp] methyl ester <=> Glutaryl-[acp] methyl ester. Enoylglutaryl-[acp] methyl ester + NADPH + H+ <=> Glutaryl-[acp] methyl ester + NADP+ (R10118, EC 1.3.1.10). Catalysed by enoyl-[acyl-carrier protein] reductase I: fabI.
6) Glutaryl-[acp] methyl ester <=> 3-Ketopimeloyl-[acp] methyl ester. Glutaryl-[acp] methyl ester + Malonyl-[acyl-carrier protein] <=> 3-Ketopimeloyl-[acp] methyl ester + CO2 + Acyl-carrier protein (R10119, EC 2.3.1.179, 2.3.1.41). Catalysed by 3-oxoacyl-[acyl-carrier-protein] synthase I: EJN92_08695; 3-oxoacyl-[acyl-carrier-protein] synthase II: EJN92_08680, fabF.
7) 3-Ketopimeloyl-[acp] methyl ester <=> 3-Hydroxypimeloyl-[acp] methyl ester. 3-Ketopimeloyl-[acp] methyl ester + NADPH + H+ <=> 3-Hydroxypimeloyl-[acp] methyl ester + NADP+ (R10120, EC 1.1.1.100). Catalysed by 3-oxoacyl-[acyl-carrier protein] reductase: fabG, EJN92_10660.
8) 3-Hydroxypimeloyl-[acp] methyl ester <=> Enoylpimeloyl-[acp] methyl ester. 3-Hydroxypimeloyl-[acp] methyl ester <=> Enoylpimeloyl-[acp] methyl ester + H2O (R10121, EC 4.2.1.59). Catalysed by 3-hydroxyacyl-[acyl-carrier-protein] dehydratase: fabZ.
9) Enoylpimeloyl-[acp] methyl ester <=> Pimeloyl-[acyl-carrier protein] methyl ester. Enoylpimeloyl-[acp] methyl ester + NADPH + H+ <=> Pimeloyl-[acyl-carrier protein] methyl ester + NADP+ (R10122, EC 1.3.1.10). Catalysed by enoyl-[acyl-carrier protein] reductase I: fabI.
10) Pimeloyl-[acyl-carrier protein] methyl ester <=> Pimeloyl-[acyl-carrier protein]. Reaction R09725. No gene is listed for this step.

## C5 isoprenoid biosynthesis, non-mevalonate pathway (module M00096, partly present)
1) D-Glyceraldehyde 3-phosphate + Pyruvate <=> 1-Deoxy-D-xylulose 5-phosphate. Pyruvate + D-Glyceraldehyde 3-phosphate <=> 1-Deoxy-D-xylulose 5-phosphate + CO2 (R05636, EC 2.2.1.7). Catalysed by 1-deoxy-D-xylulose-5-phosphate synthase: EJN92_13305.
2) 1-Deoxy-D-xylulose 5-phosphate <=> 2-C-Methyl-D-erythritol 4-phosphate. 2-C-Methyl-D-erythritol 4-phosphate + NADP+ <=> 1-Deoxy-D-xylulose 5-phosphate + NADPH + H+ (R05688, EC 1.1.1.267). Catalysed by 1-deoxy-D-xylulose-5-phosphate reductoisomerase: EJN92_17510.
3) 2-C-Methyl-D-erythritol 4-phosphate <=> 4-(Cytidine 5'-diphospho)-2-C-methyl-D-erythritol. 2-C-Methyl-D-erythritol 4-phosphate + CTP <=> 4-(Cytidine 5'-diphospho)-2-C-methyl-D-erythritol + Diphosphate (R05633, EC 2.7.7.60). Catalysed by 2-C-methyl-D-erythritol 4-phosphate cytidylyltransferase: EJN92_17940.
4) 4-(Cytidine 5'-diphospho)-2-C-methyl-D-erythritol <=> 2-Phospho-4-(cytidine 5'-diphospho)-2-C-methyl-D-erythritol. 4-(Cytidine 5'-diphospho)-2-C-methyl-D-erythritol + ATP <=> 2-Phospho-4-(cytidine 5'-diphospho)-2-C-methyl-D-erythritol + ADP (R05634, EC 2.7.1.148). Catalysed by 4-diphosphocytidyl-2-C-methyl-D-erythritol kinase: EJN92_04915.
5) 2-Phospho-4-(cytidine 5'-diphospho)-2-C-methyl-D-erythritol <=> 2-C-Methyl-D-erythritol 2,4-cyclodiphosphate. 2-Phospho-4-(cytidine 5'-diphospho)-2-C-methyl-D-erythritol <=> 2-C-Methyl-D-erythritol 2,4-cyclodiphosphate + CMP (R05637, EC 4.6.1.12). Catalysed by 2-C-methyl-D-erythritol 2,4-cyclodiphosphate synthase: EJN92_17945.
6) 2-C-Methyl-D-erythritol 2,4-cyclodiphosphate <=> 1-Hydroxy-2-methyl-2-butenyl 4-diphosphate. 2-C-Methyl-D-erythritol 2,4-cyclodiphosphate + 2 Reduced ferredoxin <=> 1-Hydroxy-2-methyl-2-butenyl 4-diphosphate + H2O + 2 Oxidized ferredoxin (R08689, EC 1.17.7.1). Catalysed by (E)-4-hydroxy-3-methylbut-2-enyl-diphosphate synthase: EJN92_00575. Alternatively: 1-Hydroxy-2-methyl-2-butenyl 4-diphosphate + H2O + Oxidized flavodoxin <=> 2-C-Methyl-D-erythritol 2,4-cyclodiphosphate + Reduced flavodoxin (R10859, EC 1.17.7.3). Catalysed by (E)-4-hydroxy-3-methylbut-2-enyl-diphosphate synthase: EJN92_00575.
7) 1-Hydroxy-2-methyl-2-butenyl 4-diphosphate <=> Isopentenyl diphosphate. 1-Hydroxy-2-methyl-2-butenyl 4-diphosphate + 2 Reduced ferredoxin + 2 H+ <=> Isopentenyl diphosphate + 2 Oxidized ferredoxin + H2O (R05884, EC 1.17.7.4). Catalysed by 4-hydroxy-3-methylbut-2-en-1-yl diphosphate reductase: EJN92_16575.
8) Isopentenyl diphosphate <=> Dimethylallyl diphosphate. Reaction R01123. No gene is listed for this step.

## Formaldehyde assimilation, serine pathway (module M00346, partly present)
1) Glycine <=> L-Serine. 5,10-Methylenetetrahydrofolate + Glycine + H2O <=> Tetrahydrofolate + L-Serine (R00945, EC 2.1.2.1). Catalysed by glycine hydroxymethyltransferase: EJN92_04445.
2) L-Serine <=> Hydroxypyruvate. Reaction R00588. No gene is listed for this step.
3) Hydroxypyruvate <=> D-Glycerate. D-Glycerate + NAD+ <=> Hydroxypyruvate + NADH + H+ (R01388, EC 1.1.1.81). Catalysed by glyoxylate/hydroxypyruvate/2-ketogluconate reductase: EJN92_20710; glyoxylate/hydroxypyruvate reductase: EJN92_08225.
4) D-Glycerate <=> 2-Phospho-D-glycerate. D-Glycerate + ATP <=> 2-Phospho-D-glycerate + ADP (R08572, EC 2.7.1.165). Catalysed by glycerate 2-kinase: EJN92_07490.
5) 2-Phospho-D-glycerate <=> Phosphoenolpyruvate. Reaction R00658 (EJN92_19600), as in step 9 of module M00001.
6) Phosphoenolpyruvate <=> Oxaloacetate. Reaction R00345 (EJN92_02840), as in step 3 of module M00173.
7) Oxaloacetate <=> (S)-Malate. Reaction R00342 (EJN92_18500), as in step 10 of module M00009.
8) (S)-Malate <=> L-Malyl-CoA. Reaction R01256. No gene is listed for this step.
9) L-Malyl-CoA <=> Glyoxylate. Reaction R00473. No gene is listed for this step.
10) Glyoxylate <=> Glycine. Reaction R00588. No gene is listed for this step.

## De novo pyrimidine biosynthesis, glutamine (+ PRPP) => UMP (module M00051, partly present)
1) L-Glutamine <=> Carbamoyl phosphate. 2 ATP + L-Glutamine + HCO3- + H2O <=> 2 ADP + Orthophosphate + L-Glutamate + Carbamoyl phosphate (R00575, EC 6.3.5.5). Catalysed by carbamoyl-phosphate synthase large subunit: EJN92_19440; carbamoyl-phosphate synthase small subunit: EJN92_19435.
2) Carbamoyl phosphate <=> N-Carbamoyl-L-aspartate. Carbamoyl phosphate + L-Aspartate <=> Orthophosphate + N-Carbamoyl-L-aspartate (R01397, EC 2.1.3.2). Catalysed by aspartate carbamoyltransferase catalytic subunit: EJN92_14710.
3) N-Carbamoyl-L-aspartate <=> (S)-Dihydroorotate. (S)-Dihydroorotate + H2O <=> N-Carbamoyl-L-aspartate (R01993, EC 3.5.2.3). Catalysed by dihydroorotase: EJN92_13080, EJN92_14715.
